A KEGG organism pathway
Organism: Haemophilus influenzae PittEE (nontypeable) (Prokaryotes > Bacteria > other Gammaproteobacteria > Haemophilus)
Derived from the reference map by orthology, which does not show that the pathway is active here.

Genes:
  CGSHiEE_01885: protein export protein SecF [K03074]
  nusG (CGSHiEE_08545): transcription antitermination protein NusG [K03073]
  secG (CGSHiEE_00765): preprotein translocase subunit SecG [K03075]
  secY (CGSHiEE_08075): preprotein translocase subunit SecY [K03076]
  yajC (CGSHiEE_01870): preprotein translocase subunit YajC [K03210]
  CGSHiEE_06970: putative inner membrane protein translocase component YidC [K03217]
  CGSHiEE_07470: translocase [K03070; EC 7.4.2.8]
  CGSHiEE_08250: cell division protein FtsY [K03110]
  CGSHiEE_08390: export protein SecB [K03071]
  CGSHiEE_02745: Signal recognition particle protein [K03106; EC 3.6.5.4]
  CGSHiEE_02325: Sec-independent protein translocase protein TatA/E [K03116]
  CGSHiEE_02320: sec-independent translocase [K03117]
  CGSHiEE_02315: Sec-independent protein translocase protein TatC [K03118]

This pathway is Bacterial secretion system - Haemophilus influenzae PittEE (nontypeable).
KEGG pathway hip03070
Class: Environmental Information Processing > Membrane transport
